KBase model GCF_000021745.1: Methane metabolism
Organism: Methylocella silvestris BL2
5 reactions and 5 genes.
The model file names no subsystems; reactions are grouped by the subsystem or pathway that their identifiers have in BiGG, VMH, KEGG or MetaCyc, so a group may be only a fragment of its pathway.

- H2O + D-fructose-1,6-bisphosphate -> Phosphate + D-fructose-6-phosphate in the cytosol. D-Fructose-1,6-bisphosphate 1-phosphohydrolase (EC 3.1.3.11), encoded by MSIL_RS06135.
- D-fructose-1,6-bisphosphate <-> Glycerone-phosphate + Glyceraldehyde3-phosphate in the cytosol. D-fructose-1,6-bisphosphate D-glyceraldehyde-3-phosphate-lyase (glycerone-phosphate-forming) (EC 4.1.2.13), encoded by MSIL_RS06150.
- H+ + Coenzyme F420 + 5,10-Methylenetetrahydromethanopterin <-> Reduced coenzyme F420 + 5,10-Methenyltetrahydromethanopterin in the cytosol. 5,10-Methylenetetrahydromethanopterin:coenzyme-F420 oxidoreductase (EC 1.12.98.2, 1.5.98.1, 1.5.99.9), encoded by MSIL_RS12185.
- H2O + 5,10-Methenyltetrahydromethanopterin <-> H+ + 5-Formyl-H4MPT in the cytosol. 5,10-Methenyltetrahydromethanopterin 10-hydrolase (decyclizing) (EC 3.5.4.27), encoded by MSIL_RS12195.
- Methanofuran + 5-Formyl-H4MPT -> H+ + Formylmethanofuran + H4MPT in the cytosol. Formylmethanofuran:5,6,7,8-tetrahydromethanopterin 5-formyltransferase (EC 2.3.1.101), encoded by MSIL_RS12270.

Genes: MSIL_RS06135, MSIL_RS06150, MSIL_RS12270, MSIL_RS12185, MSIL_RS12195